Lactococcus_lactis_subsp._lactis_Il1403_SEED_model (yw595/SEED): Exchange and demand reactions
Organism: Lactococcus lactis subsp. lactis Il1403
99 reactions.

Boundary reactions, extracellular, both ways: BIOT; Riboflavin; L-Methionine S-oxide; Urea; Thiamin; Na+_Na; met-L-ala-L; Sorbitol; L-Isoleucine; HYXN; Maltose; Ca2+; H2O; ala-L-glu-L; D-Glucose; gly-asp-L; Gly-Cys; GLUM; gly-pro-L; L-Lactate; L-Methionine; Sulfate; D-Fructose; Ursin; Thyminose; L-Glutamate; Amylotriose; Gly-Phe; D-Ribose; Uracil; Ferrichrome; Sucrose; Ornithine; L-Valine; Phosphate; Gly-Tyr; Nitrite; Glycerol; NH3; XAN; Dulcose; D-Methionine; L-Lysine; Fe2+; Mn2+; Gly-Met; Mg_Mg; D-Mannose; ala-L-Thr-L; D-Mannitol; H+; Zn2+; L-Cysteine; Gly-Leu; Co2+; GABA; Gly-Gln; Xylose; L-Leucine; L-Proline; Ala-Leu; Nicotinamide ribonucleotide; ARSENOBETAINE; O2; Cu2+; Cd2+; D-Lactate; L-Arginine; CO2; Hg2+; L-alanylglycine; Butyro-betaine; K+; L-methionine R-oxide; Ala-His; Glycerol-3-phosphate; crotonobetaine; Spermidine; BET; CELB; Cl-; GLCN; ala-L-asp-L; Salicin; gly-glu-L; TRHL; L-Malate; Maltohexaose; gly-asn-L; fe3; N-Acetyl-D-glucosamine; L-Arabinose; Putrescine; L-Glutamine; Pb; Cys-Gly; N-Acetyl-D-mannosamine; Ala-Gln.
Boundary reactions, cytosol, both ways: Biomass.